MetaCyc:L-histidine biosynthesis in an organism or community that the file does not name
Subsystem of Model Exported from COBRA Toolbox (emilpaulitz/PCM), a genome-scale metabolic model of an organism or community that the file does not name. It holds 8 reactions and 8 genes.

- Diphosphate, Pyrophosphate + 1-(5-Phospho-D-ribosyl)-ATP <-> Adenosine 5-triphosphate + 6 H+, proton + 5-Phosphoribosyl 1-pyrophosphate in the chloroplast. 1-(5-phospho-D-ribosyl)-ATP:diphosphate phospho-alpha-D-ribosyl-transferase (EC 2.4.2.17), encoded by ATShahdara_1G18540 or ATShahdara_1G52400.
- alpha-Ketoglutarate, 2-Oxoglutarate + H+, proton + L-Histidinol phosphate <-> Glutamate + 3-(Imidazol-4-yl)-2-oxopropyl phosphate in the chloroplast. 5-Amino-2-oxopentanoate:2-oxoglutarate aminotransferase (EC 2.6.1.9), encoded by ATShahdara_1G64260 or ATShahdara_5G18650.
- H2O, water + L-Histidinol phosphate -> Orthophosphate + 2 H+, proton + L-histidinol in the chloroplast. L-histidinol-phosphate phosphohydrolase (EC 3.1.3.15), no gene assigned.
- D-erythro-1-(Imidazol-4-yl)glycerol 3-phosphate -> H2O, water + 3-(Imidazol-4-yl)-2-oxopropyl phosphate in the chloroplast. D-erythro-1-(Imidazol-4-yl)glycerol 3-phosphate hydro-lyase (EC 4.2.1.19), encoded by ATShahdara_3G31720 or ATShahdara_4G21990.
- H2O, water + 1-(5-Phospho-D-ribosyl)-ATP -> Diphosphate, Pyrophosphate + 3 H+, proton + Phosphoribosyl-AMP in the chloroplast. Phosphoribosyl-ATP pyrophosphohydrolase (EC 3.6.1.31), encoded by ATShahdara_1G38430.
- H2O, water + Phosphoribosyl-AMP -> 5-(5-Phospho-D-ribosylaminoformimino)-1-(5-phosphoribosyl)-imidazole-4-carboxamide in the chloroplast. 1-(5-phospho-D-ribosyl)-AMP 1,6-hydrolase (EC 3.5.4.19), encoded by ATShahdara_1G38430.
- 5-(5-Phospho-D-ribosylaminoformimino)-1-(5-phosphoribosyl)-imidazole-4-carboxamide -> N-(5'-Phospho-D-1'-ribulosylformimino)-5-amino-1-(5''-phospho-D-ribosyl)-4-imidazolecarboxamide in the chloroplast. N-(5'-phospho-D-ribosylformimino)-5-amino-1- (5''-phospho-D-ribosyl)-4-imidazolecarboxamide ketol-isomerase; (EC 5.3.1.16), no gene assigned.
- Glutamine + N-(5'-Phospho-D-1'-ribulosylformimino)-5-amino-1-(5''-phospho-D-ribosyl)-4-imidazolecarboxamide -> Glutamate + 3 H+, proton + D-erythro-1-(Imidazol-4-yl)glycerol 3-phosphate + 5-amino-1-(5-phospho-D-ribosyl)imidazole-4-carboxamide in the chloroplast. 5-[(5-phospho-1-deoxy-D-ribulos-1-ylamino)methylideneamino]-1-(5-phospho-beta-D-ribosyl)imidazole-4-carboxamide D-erythro-1-(imidazol-4-yl)glycerol 3-phosphate-lyase (L-glutamine-hydrolysing; 5-amino-1-(5-phospho-beta-D-ribosyl)imidazole-4-carboxamide-forming) (EC 4.3.2.10), encoded by ATShahdara_4G33840.